Cardiolipin Biosynthesis CL(16:1(9Z)/22:5(7Z,10Z,13Z,16Z,19Z)/18:0/18:1(9Z)) (SMP0642623)

Organism: Rattus norvegicus
Category: Metabolite Pathway / Metabolic
Propagated by homology from SMP0211549

Description:
Cardiolipin (CL) is an important component of the inner mitochondrial membrane where it constitutes about 20% of the total lipid composition. It is essential for the optimal function of numerous enzymes that are involved in mitochondrial energy metabolism (Wikipedia). Cardiolipin biosynthesis occurs mainly in the mitochondria, but there also exists an alternative synthesis route for CDP-diacylglycerol that takes place in the endoplasmic reticulum. This second route may supplement this pathway. All membrane-localized enzymes are coloured dark green in the image. First, dihydroxyacetone phosphate (or glycerone phosphate) from glycolysis is used by the cytosolic enzyme glycerol-3-phosphate dehydrogenase [NAD(+)] to synthesize sn-glycerol 3-phosphate. Second, the mitochondrial outer membrane enzyme glycerol-3-phosphate acyltransferase esterifies an acyl-group to the sn-1 position of sn-glycerol 3-phosphate to form 1-acyl-sn-glycerol 3-phosphate (lysophosphatidic acid or LPA). Third, the enzyme 1-acyl-sn-glycerol-3-phosphate acyltransferase converts LPA into phosphatidic acid (PA or 1,2-diacyl-sn-glycerol 3-phosphate) by esterifying an acyl-group to the sn-2 position of the glycerol backbone. PA is then transferred to the inner mitochondrial membrane to continue cardiolipin synthesis. Fourth, magnesium-dependent phosphatidate cytidylyltransferase catalyzes the conversion of PA into CDP-diacylglycerol. Fifth, CDP-diacylglycerol--glycerol-3-phosphate 3-phosphatidyltransferase synthesizes phosphatidylglycerophosphate (PGP). Sixth, phosphatidylglycerophosphatase and protein-tyrosine phosphatase dephosphorylates PGP to form phosphatidylglycerol (PG). Last, cardiolipin synthase catalyzes the synthesis of cardiolipin by transferring a phosphatidyl group from a second CDP-diacylglycerol to PG. It requires a divalent metal cation cofactor.

References:
PMID 15057822, PMID 22673903, PMID 15489334, PMID 15632090